Pentose phosphate pathway;Carbon fixation in Chlamydomonas reinhardtii
Subsystem of output_orthofinder_from_creinhardtii (svooss/iSO1949_N_oceanica-GEM), a genome-scale metabolic model of Chlamydomonas reinhardtii. It holds 5 reactions and 4 genes.

1. ribose-5-phosphate isomerase (RPIh), EC 5.3.1.6
   alpha-D-Ribose 5-phosphate <=> D-Ribulose 5-phosphate  (chloroplast)
   Genes: Cre03.g187450.t1.2

2. D-Ribulose-5-Phosphate 3-Epimerase (RPEh), EC 5.1.3.1
   D-Ribulose 5-phosphate <=> D-Xylulose 5-phosphate  (chloroplast)
   Genes: Cre12.g511900.t1.2

3. transketolase 1 (TKT1h), EC 2.2.1.1
   alpha-D-Ribose 5-phosphate + D-Xylulose 5-phosphate <=> D-glyceraldehyde 3-phosphate + Sedoheptulose 7-phosphate  (chloroplast)
   Genes: Cre02.g080200.t1.2

4. transketolase 2 (TKT2h), EC 2.2.1.1
   D-Erythrose 4-phosphate + D-Xylulose 5-phosphate <=> beta-D-Fructose 6-phosphate + D-glyceraldehyde 3-phosphate  (chloroplast)
   Genes: Cre02.g080200.t1.2

5. D-Ribulose-5-Phosphate 3-Epimerase (RPE), EC 5.1.3.1
   D-Ribulose 5-phosphate <=> D-Xylulose 5-phosphate  (cytosol)
   Genes: Cre02.g116450.t1.2